One subsystem of KEGG-3 (Salb-GEM), a genome-scale metabolic model of Streptomyces albus J1074: 14 reactions and 12 genes.

1. GTP 7,8-8,9-dihydrolase (diphosphate-forming), EC 3.5.4.25
   3 H2O + GTP <-> Diphosphate + Formate + 2,5-Diamino-6-(5-phospho-D-ribosylamino)pyrimidin-4(3H)-one  (system)
   Genes: WP_003946985.1
   Note: Included by getKEGGModelFromOrganism (using HMMs)

2. D-ribulose 5-phosphate formate-lyase (L-3,4-dihydroxybutan-2-one 4-phosphate-forming), EC 4.1.99.12
   D-Ribulose 5-phosphate <-> Formate + L-3,4-Dihydroxybutan-2-one 4-phosphate  (system)
   Genes: WP_003946985.1
   Note: Included by getKEGGModelFromOrganism (using HMMs)

3. 5-amino-6-(D-ribitylamino)uracil butanedionetransferase, EC 2.5.1.78
   5-Amino-6-(1-D-ribitylamino)uracil + L-3,4-Dihydroxybutan-2-one 4-phosphate <-> 2 H2O + Orthophosphate + 6,7-Dimethyl-8-(D-ribityl)lumazine  (system)
   Genes: WP_003946984.1
   Note: Included by getKEGGModelFromOrganism (using HMMs)

4. 6,7-Dimethyl-8-(1-D-ribityl)lumazine:6,7-dimethyl-8-(1-D-ribityl)lumazine 2,3-butanediyltransferase, EC 2.5.1.9
   2 6,7-Dimethyl-8-(D-ribityl)lumazine <-> Riboflavin + 5-Amino-6-(1-D-ribitylamino)uracil  (system)
   Genes: WP_003946987.1
   Note: Included by getKEGGModelFromOrganism (using HMMs)

5. riboflavin-5-phosphate phosphohydrolase, EC 3.1.3.2, 3.1.3.102
   H2O + FMN <-> Orthophosphate + Riboflavin  (system)
   Genes: WP_003949455.1 or WP_050777413.1 or WP_008408164.1
   Note: Included by getKEGGModelFromOrganism (using HMMs)

6. ATP:riboflavin 5'-phosphotransferase, EC 2.7.1.26
   ATP + Riboflavin <-> ADP + FMN  (system)
   Genes: WP_003951195.1
   Note: Included by getKEGGModelFromOrganism (using HMMs)

7. ATP:FMN adenylyltransferase, EC 2.7.7.2
   ATP + FMN <-> Diphosphate + FAD  (system)
   Genes: WP_003951195.1
   Note: Included by getKEGGModelFromOrganism (using HMMs)

8. FMNH2:NAD+ oxidoreductase, EC 1.5.1.36, 1.5.1.39, 1.5.1.41, 1.5.1.42
   NAD+ + Reduced FMN <-> NADH + FMN + H+  (system)
   Genes: WP_008412057.1 or WP_003952262.1
   Note: Included by getKEGGModelFromOrganism (using HMMs)

9. FMNH2:NADP+ oxidoreductase, EC 1.5.1.38, 1.5.1.39, 1.5.1.-
   NADP+ + Reduced FMN <-> NADPH + FMN + H+  (system)
   Genes: WP_003948815.1
   Note: Included by getKEGGModelFromOrganism (using HMMs)

10. reduced-riboflavin:NAD+ oxidoreductase, EC 1.5.1.36, 1.5.1.41
   NAD+ + Reduced riboflavin <-> NADH + H+ + Riboflavin  (system)
   Genes: WP_008412057.1
   Note: Included by getKEGGModelFromOrganism (using HMMs)

11. 5-amino-6-(5-phospho-D-ribitylamino)uracil phosphohydrolase, EC 3.1.3.104
   H2O + 5-Amino-6-(5'-phospho-D-ribitylamino)uracil <-> Orthophosphate + 5-Amino-6-(1-D-ribitylamino)uracil  (system)
   Genes: WP_003949455.1 or WP_050777413.1 or WP_008408164.1
   Note: Included by getKEGGModelFromOrganism (using HMMs)

12. 2,5-Diamino-6-hydroxy-4-(5-phosphoribosylamino)-pyrimidine 2-aminohydrolase, EC 3.5.4.26
   H2O + 2,5-Diamino-6-(5-phospho-D-ribosylamino)pyrimidin-4(3H)-one <-> Ammonia + 5-Amino-6-(5'-phosphoribosylamino)uracil  (system)
   Genes: WP_003946988.1
   Note: Included by getKEGGModelFromOrganism (using HMMs)

13. 5-amino-6-(5-phosphoribitylamino)uracil:NADP+ 1'-oxidoreductase, EC 1.1.1.193
   NADP+ + 5-Amino-6-(5'-phospho-D-ribitylamino)uracil <-> NADPH + H+ + 5-Amino-6-(5'-phosphoribosylamino)uracil  (system)
   Genes: WP_003951600.1 or WP_003946988.1
   Note: Included by getKEGGModelFromOrganism (using HMMs)

14. FADH2:NAD+ oxidoreductase, EC 1.5.1.36, 1.5.1.37, 1.5.1.45
   NAD+ + FADH2 <-> NADH + FAD + H+  (system)
   Genes: WP_008412057.1
   Note: Included by getKEGGModelFromOrganism (using HMMs)

Genes: WP_003946987.1, WP_003951195.1, WP_003946985.1, WP_003949455.1, WP_050777413.1, WP_008408164.1, WP_003951600.1, WP_003946988.1, WP_003946984.1, WP_008412057.1, WP_003952262.1, WP_003948815.1

Subsystem: Riboflavin metabolism